Transport in Mycoplasmoides pneumoniae FH
Subsystem of 722438.5 (emmamglass/PATHGENN), a genome-scale metabolic model of Mycoplasmoides pneumoniae FH. It holds 46 reactions.
The model file names no subsystems; reactions are grouped by the subsystem or pathway that their identifiers have in BiGG, VMH, KEGG or MetaCyc, so a group may be only a fragment of its pathway.

- 2-Oxoglutarate [extracellular] + Isocitrate [extracellular] ⇌ Isocitrate [cytosol] + 2-Oxoglutarate [cytosol]. Dicarboxylate/tricarboxylate carrier (akg:icit), no gene assigned.
- Sulfate [extracellular] + H+ [extracellular] ⇌ Sulfate [cytosol] + H+ [cytosol]. sulfate transport in via proton symport (EC 2.A.53.-.-), no gene assigned.
- L-Proline [extracellular] + Na+ [extracellular] ⇌ L-Proline [cytosol] + Na+ [cytosol]. Na+/Proline-L Symporter, no gene assigned.
- L-Threonine [extracellular] + H2O [extracellular] + ATP [cytosol] → ADP [cytosol] + Phosphate [cytosol] + H+ [cytosol] + L-Threonine [cytosol]. Atp Phosphohydrolase (Polar-Amino-Acid-Importing) (EC 3.6.3.21), no gene assigned.
- L-Threonine [extracellular] ⇌ L-Threonine [cytosol]. L-threonine transport via diffusion (extracellular to periplasm), no gene assigned.
- 2 L-Cysteine [extracellular] + 2 H+ [extracellular] ⇌ 2 H+ [cytosol] + 2 L-Cysteine [cytosol]. Cotransport of L-cysteine and H+, no gene assigned.
- D-Fructose [extracellular] + Phosphoenolpyruvate [cytosol] → Pyruvate [cytosol] + D-fructose-1-phosphate [cytosol]. D-fructose transport via PEP:Pyr PTS (periplasm), no gene assigned.
- Riboflavin [extracellular] ⇌ Riboflavin [cytosol]. Riboflavin permease, no gene assigned.
- H+ [extracellular] + Uracil [extracellular] ⇌ H+ [cytosol] + Uracil [cytosol]. Uracil Permease (EC 2.A.40.-.-), no gene assigned.
- Mg [extracellular] ⇌ Mg [cytosol]. magnesium transport in/out via permease (no H+) (EC 1.A.35.-.-), no gene assigned.
- Oxalate [extracellular] + 2 H+ [extracellular] ⇌ Oxalate [cytosol] + 2 H+ [cytosol]. Oxalate transport via proton symport, no gene assigned.
- Formate [extracellular] + Oxalate [extracellular] ⇌ Formate [cytosol] + Oxalate [cytosol]. TRANS-RXN-213.ce, no gene assigned.
- L-Valine [extracellular] ⇌ L-Valine [cytosol]. Trans-Rxnbwi-115362.Ce.Maizeexp.Val_Val, no gene assigned.
- 2 L-Alanine [extracellular] + 2 H+ [extracellular] ⇌ 2 L-Alanine [cytosol] + 2 H+ [cytosol]. Cotransport of L-alanine and H+, no gene assigned.
- 2 NADPH [cytosol] + O2 [cytosol] + 14 H+ [cytosol] → 2 H2O [extracellular] + 2 NADP [cytosol] + 12 H+ [extracellular]. Light_rxn_1, no gene assigned.
- 2 H+ [extracellular] + 2 L-Histidine [extracellular] ⇌ 2 H+ [cytosol] + 2 L-Histidine [cytosol]. Cotransport of L-histidine and H+, no gene assigned.
- Citrulline [extracellular] ⇌ Citrulline [cytosol]. TRANS-RXN-227.cm, no gene assigned.
- 2 Cl- [extracellular] + H+ [extracellular] ⇌ 2 Cl- [cytosol] + H+ [cytosol]. Chloride/Proton Antiport, no gene assigned.
- PAN [extracellular] + Na+ [extracellular] ⇌ PAN [cytosol] + Na+ [cytosol]. Pantothenate sodium symporter (periplasm), no gene assigned.
- L-Asparagine [extracellular] + Na+ [extracellular] ⇌ L-Asparagine [cytosol] + Na+ [cytosol]. Asparagine/Na+ symporter, no gene assigned.
- BIOT [extracellular] + H2O [extracellular] + ATP [cytosol] → ADP [cytosol] + Phosphate [cytosol] + H+ [cytosol] + BIOT [cytosol]. Biotin ABC transporter, no gene assigned.
- 2 L-Phenylalanine [extracellular] + 2 H+ [extracellular] ⇌ 2 L-Phenylalanine [cytosol] + 2 H+ [cytosol]. Cotransport of L-phenylalanine and H+, no gene assigned.
- Nicotinamide [extracellular] ⇌ Nicotinamide [cytosol]. Nicotinamide Transport, no gene assigned.
- 2 L-Methionine [extracellular] + 2 H+ [extracellular] ⇌ 2 L-Methionine [cytosol] + 2 H+ [cytosol]. Cotransport of L-methionine and H+, no gene assigned.
- Phosphate [extracellular] + 3 Na+ [extracellular] ⇌ Phosphate [cytosol] + 3 Na+ [cytosol]. Phosphate Transport In/Out Via Three Na+ Symporter (EC 2.A.58.-.-), no gene assigned.
- 3 ADP [cytosol] + 3 Phosphate [extracellular] + 14 H+ [extracellular] ⇌ 3 H2O [cytosol] + 3 ATP [cytosol] + 11 H+ [cytosol]. Light_rxn_2, no gene assigned.
- H+ [extracellular] + Nitrate [extracellular] ⇌ Nitrate [cytosol] + H+ [cytosol]. nitrate transport in via proton symport, no gene assigned.
- Mn2+ [extracellular] ⇌ Mn2+ [cytosol]. manganese transport in via permease (no H+), no gene assigned.
- 2 L-Leucine [extracellular] + 2 H+ [extracellular] ⇌ 2 H+ [cytosol] + 2 L-Leucine [cytosol]. Cotransport of L-leucine and H+, no gene assigned.
- H2O [extracellular] + ATP [cytosol] + L-Tyrosine [extracellular] → ADP [cytosol] + Phosphate [cytosol] + H+ [cytosol] + L-Tyrosine [cytosol]. ATP phosphohydrolase (polar-amino-acid-importing) (EC 3.6.3.21), no gene assigned.
- Folate [extracellular] ⇌ Folate [cytosol]. Folate Transport (Plasma Membrane), no gene assigned.
- Co2+ [extracellular] ⇌ Co2+ [cytosol]. cobalt (Co+2) transport via diffusion (extracellular to periplasm), no gene assigned.
- Deoxyadenosine [extracellular] ⇌ Deoxyadenosine [cytosol]. Trans-Rxnavi-26458.Ce.Brachyexp.Deoxyadenosine_Deoxyadenosine, no gene assigned.
- Deoxycytidine [extracellular] ⇌ Deoxycytidine [cytosol]. deoxycytidine transport via diffusion (extracellular to periplasm), no gene assigned.
- Thiamin [extracellular] + H2O [extracellular] + ATP [cytosol] → ADP [cytosol] + Phosphate [cytosol] + H+ [cytosol] + Thiamin [cytosol]. Thiamine Transport Via Abc System (EC 7.6.2.p), no gene assigned.
- H2O [extracellular] + ATP [cytosol] + Ca2+ [extracellular] ⇌ ADP [cytosol] + Phosphate [cytosol] + Ca2+ [cytosol] + H+ [cytosol]. calcium efflux  via ABC system (EC 3.6.3.-, 3.6.3.8, 7.2.2.h), no gene assigned.
- Pyridoxol [extracellular] ⇌ Pyridoxol [cytosol]. Vitamin B6 Transport (Plasma Membrane), no gene assigned.
- H+ [extracellular] + Malonate [extracellular] + Na+ [extracellular] ⇌ CO2 [cytosol] + Acetate [cytosol] + Na+ [cytosol]. rxn46442_c (EC 7.2.4.d), no gene assigned.
- L-Tryptophan [extracellular] ⇌ L-Tryptophan [cytosol]. tryptophan uptake, no gene assigned.
- 2 L-Serine [extracellular] + 2 H+ [extracellular] ⇌ 2 L-Serine [cytosol] + 2 H+ [cytosol]. Cotransport of L-serine and H+, no gene assigned.
- L-Glutamate [extracellular] + L-Aspartate [extracellular] ⇌ L-Glutamate [cytosol] + L-Aspartate [cytosol]. aspartate-glutamate peroxisomal shuttle, no gene assigned.
- D-Glucose [extracellular] + Phosphoenolpyruvate [cytosol] → Pyruvate [cytosol] + D-glucose-6-phosphate [cytosol]. D-Glucose Transport Via Pep:Pyr Pts, no gene assigned.
- L-Arginine [extracellular] + L-Glutamine [extracellular] ⇌ L-Arginine [cytosol] + L-Glutamine [cytosol]. sodium independent glutamine/arginine exchange, no gene assigned.
- L-Lysine [extracellular] + H+ [extracellular] ⇌ L-Lysine [cytosol] + H+ [cytosol]. L-Lysine Transport Out Via Proton Antiport Reversible, no gene assigned.
- H+ [extracellular] + L-Isoleucine [extracellular] ⇌ H+ [cytosol] + L-Isoleucine [cytosol]. Trans-Rxnbwi-115637.Ce.Maizeexp.Ile_Ile, no gene assigned.
- 2 Glycine [extracellular] + 2 H+ [extracellular] ⇌ 2 Glycine [cytosol] + 2 H+ [cytosol]. Cotransport of L-glycine and H+, no gene assigned.